Cardiolipin Biosynthesis CL(10:0/10:0/i-18:0/i-18:0) (SMP0597656)

Organism: Rattus norvegicus
Category: Metabolite Pathway / Metabolic
Propagated by homology from SMP0175823

Summary:
Cardiolipin (CL) is an important component of the inner mitochondrial membrane where it constitutes about 20% of the total lipid composition. It is essential for the optimal function of numerous enzymes that are involved in mitochondrial energy metabolism (Wikipedia). Cardiolipin biosynthesis occurs mainly in the mitochondria, but there also exists an alternative synthesis route for CDP-diacylglycerol that takes place in the endoplasmic reticulum. This second route may supplement this pathway. All membrane-localized enzymes are coloured dark green in the image. First, dihydroxyacetone phosphate (or glycerone phosphate) from glycolysis is used by the cytosolic enzyme glycerol-3-phosphate dehydrogenase [NAD(+)] to synthesize sn-glycerol 3-phosphate. Second, the mitochondrial outer membrane enzyme glycerol-3-phosphate acyltransferase esterifies an acyl-group to the sn-1 position of sn-glycerol 3-phosphate to form 1-acyl-sn-glycerol 3-phosphate (lysophosphatidic acid or LPA). Third, the enzyme 1-acyl-sn-glycerol-3-phosphate acyltransferase converts LPA into phosphatidic acid (PA or 1,2-diacyl-sn-glycerol 3-phosphate) by esterifying an acyl-group to the sn-2 position of the glycerol backbone. PA is then transferred to the inner mitochondrial membrane to continue cardiolipin synthesis. Fourth, magnesium-dependent phosphatidate cytidylyltransferase catalyzes the conversion of PA into CDP-diacylglycerol. Fifth, CDP-diacylglycerol--glycerol-3-phosphate 3-phosphatidyltransferase synthesizes phosphatidylglycerophosphate (PGP). Sixth, phosphatidylglycerophosphatase and protein-tyrosine phosphatase dephosphorylates PGP to form phosphatidylglycerol (PG). Last, cardiolipin synthase catalyzes the synthesis of cardiolipin by transferring a phosphatidyl group from a second CDP-diacylglycerol to PG. It requires a divalent metal cation cofactor.

References:
PMID 15057822, PMID 22673903, PMID 15489334, PMID 15632090